One subsystem of SRR9275525.asm1 (Gibbons-Lab/2021_microbiome_course_data), a genome-scale metabolic model of an organism or community that the file does not name: 88 reactions and 9 genes.
The model file names no subsystems; reactions are grouped by the subsystem or pathway that their identifiers have in BiGG, VMH, KEGG or MetaCyc, so a group may be only a fragment of its pathway.

reaction | equation | compartment | EC | gene rule | PMID
2-acyl-glycerophospho-ethanolamine acyltransferase (n-C12:0) | 2-Acyl-sn-glycero-3-phosphoethanolamine (n-C12:0) + ATP + Dodecanoate (n-C12:0) => AMP + Phosphatidylethanolamine (didodecanoyl, n-C12:0) + Diphosphate | cytosol | - | k141_18_28 | -
2-acyl-glycerophospho-ethanolamine acyltransferase (n-C14:0) | 2-Acyl-sn-glycero-3-phosphoethanolamine (n-C14:0) + ATP + Tetradecanoate (n-C14:0) => AMP + Phosphatidylethanolamine (ditetradecanoyl, n-C14:0) + Diphosphate | cytosol | - | k141_18_28 | -
2-acyl-glycerophospho-ethanolamine acyltransferase (n-C16:0) | 2-Acyl-sn-glycero-3-phosphoethanolamine (n-C16:0) + ATP + Hexadecanoate (n-C16:0) => AMP + Phosphatidylethanolamine (dihexadecanoyl, n-C16:0) + Diphosphate | cytosol | 2.3.1.40 | k141_18_28 | -
2-acyl-glycerophospho-ethanolamine acyltransferase (n-C18:0) | 2-Acyl-sn-glycero-3-phosphoethanolamine (n-C18:0) + ATP + Octadecanoate (n-C18:0) => AMP + Phosphatidylethanolamine (dioctadecanoyl, n-C18:0) + Diphosphate | cytosol | 2.3.1.40 | k141_18_28 | -
2-acyl-glycerophospho-ethanolamine acyltransferase (n-C18:1) | 2-Acyl-sn-glycero-3-phosphoethanolamine (n-C18:1) + ATP + Octadecenoate (n-C18:1) => AMP + Phosphatidylethanolamine (dioctadec-11-enoyl, n-C18:1) + Diphosphate | cytosol | - | k141_18_28 | -
2-acyl-glycerophospho-glycerol acyltransferase (n-C12:0) | 2-Acyl-sn-glycero-3-phosphoglycerol (n-C12:0) + ATP + Dodecanoate (n-C12:0) => AMP + Phosphatidylglycerol (didodecanoyl, n-C12:0) + Diphosphate | cytosol | - | k141_18_28 | -
2-acyl-glycerophospho-glycerol acyltransferase (n-C14:0) | 2-Acyl-sn-glycero-3-phosphoglycerol (n-C14:0) + ATP + Tetradecanoate (n-C14:0) => AMP + Phosphatidylglycerol (ditetradecanoyl, n-C14:0) + Diphosphate | cytosol | - | k141_18_28 | -
2-acyl-glycerophospho-glycerol acyltransferase (n-C16:0) | 2-Acyl-sn-glycero-3-phosphoglycerol (n-C16:0) + ATP + Hexadecanoate (n-C16:0) => AMP + Phosphatidylglycerol (dihexadecanoyl, n-C16:0) + Diphosphate | cytosol | - | k141_18_28 | -
Cardiolipin synthase (n-C16:0) | 2 Phosphatidylglycerol (dihexadecanoyl, n-C16:0) <=> Cardiolipin (tetrahexadecanoyl, n-C16:0) + Glycerol | cytosol | - | - | -
CLS | CDP-1,2-dihexadecanoylglycerol + Phosphatidylglycerol (dihexadecanoyl, n-C16:0) <=> Cardiolipin (tetrahexadecanoyl, n-C16:0) + CMP + H+ | cytosol | - | - | -
2-acyl-glycerophospho-glycerol acyltransferase (n-C18:0) | 2-Acyl-sn-glycero-3-phosphoglycerol (n-C18:0) + ATP + Octadecanoate (n-C18:0) => AMP + Phosphatidylglycerol (dioctadecanoyl, n-C18:0) + Diphosphate | cytosol | - | k141_18_28 | -
2-acyl-glycerophospho-glycerol acyltransferase (n-C18:1) | 2-Acyl-sn-glycero-3-phosphoglycerol (n-C18:1) + ATP + Octadecenoate (n-C18:1) => AMP + Phosphatidylglycerol (dioctadec-11-enoyl, n-C18:1) + Diphosphate | cytosol | - | k141_18_28 | -
Diacylglycerol kinase (n-C14:0) | 1,2-Diacyl-sn-glycerol (ditetradecanoyl, n-C14:0) + ATP => ADP + H+ + 1,2-ditetradecanoyl-sn-glycerol 3-phosphate | cytosol | - | - | -
CDP-diacylglycerol synthetase (n-C14:0) | CTP + H+ + 1,2-ditetradecanoyl-sn-glycerol 3-phosphate => CDP-1,2-ditetradecanoylglycerol + Diphosphate | cytosol | 2.7.7.41 | k141_15_27 | -
Phosphatidylglycerol synthase (n-C14:0) | CDP-1,2-ditetradecanoylglycerol + Glycerol 3-phosphate => CMP + H+ + Phosphatidylglycerophosphate (ditetradecanoyl, n-C14:0) | cytosol | - | k141_15_16 or k141_33_168 | -
Diacylglycerol kinase (n-C14:1) | 1,2-Diacyl-sn-glycerol (ditetradec-7-enoyl, n-C14:1) + ATP => ADP + H+ + 1,2-ditetradec-7-enoyl-sn-glycerol 3-phosphate | cytosol | - | - | -
CDP-diacylglycerol synthetase (n-C14:1) | CTP + H+ + 1,2-ditetradec-7-enoyl-sn-glycerol 3-phosphate => CDP-1,2-ditetradec-7-enoylglycerol + Diphosphate | cytosol | 2.7.7.41 | k141_15_27 | -
Phosphatidylglycerol synthase (n-C14:1) | CDP-1,2-ditetradec-7-enoylglycerol + Glycerol 3-phosphate => CMP + H+ + Phosphatidylglycerophosphate (ditetradec-7-enoyl, n-C14:1) | cytosol | - | k141_15_16 or k141_33_168 | -
Diacylglycerol kinase (n-C16:0) | 1,2-Diacyl-sn-glycerol (dihexadecanoyl, n-C16:0) + ATP => ADP + H+ + 1,2-dihexadecanoyl-sn-glycerol 3-phosphate | cytosol | 2.7.1.107 | k141_14_58 | -
CDP-diacylglycerol synthetase (n-C16:0) | CTP + H+ + 1,2-dihexadecanoyl-sn-glycerol 3-phosphate => CDP-1,2-dihexadecanoylglycerol + Diphosphate | cytosol | 2.7.7.41 | k141_15_27 | -
CDP-Diacylglycerol pyrophostatase (n-C16:0) | CDP-1,2-dihexadecanoylglycerol + H2O => CMP + 2 H+ + 1,2-dihexadecanoyl-sn-glycerol 3-phosphate | cytosol | 3.6.1.26 | - | -
Phosphatidylglycerol synthase (n-C16:0) | CDP-1,2-dihexadecanoylglycerol + Glycerol 3-phosphate => CMP + H+ + Phosphatidylglycerophosphate (dihexadecanoyl, n-C16:0) | cytosol | 2.7.8.5 | k141_15_16 or k141_33_168 | -
Phosphatidylglycerol phosphate phosphatase (n-C16:0) | H2O + Phosphatidylglycerophosphate (dihexadecanoyl, n-C16:0) => Phosphatidylglycerol (dihexadecanoyl, n-C16:0) + Phosphate | cytosol | 3.1.3.27 | k141_30_38 | -
Diacylglycerol kinase (n-C16:1) | 1,2-Diacyl-sn-glycerol (dihexadec-9-enoyl, n-C16:1) + ATP => ADP + H+ + 1,2-dihexadec-9-enoyl-sn-glycerol 3-phosphate | cytosol | - | - | -
CDP-diacylglycerol synthetase (n-C16:1) | CTP + H+ + 1,2-dihexadec-9-enoyl-sn-glycerol 3-phosphate => CDP-1,2-dihexadec-9-enoylglycerol + Diphosphate | cytosol | 2.7.7.41 | k141_15_27 | -
Phosphatidylglycerol synthase (n-C16:1) | CDP-1,2-dihexadec-9-enoylglycerol + Glycerol 3-phosphate => CMP + H+ + Phosphatidylglycerophosphate (dihexadec-9-enoyl, n-C16:1) | cytosol | 2.7.8.5 | k141_15_16 or k141_33_168 | -
Diacylglycerol kinase (n-C18:0) | 1,2-Diacyl-sn-glycerol (dioctadecanoyl, n-C18:0) + ATP => ADP + H+ + 1,2-dioctadecanoyl-sn-glycerol 3-phosphate | cytosol | - | - | -
CDP-diacylglycerol synthetase (n-C18:0) | CTP + H+ + 1,2-dioctadecanoyl-sn-glycerol 3-phosphate => CDP-1,2-dioctadecanoylglycerol + Diphosphate | cytosol | 2.7.7.41 | k141_15_27 | -
Phosphatidylglycerol synthase (n-C18:0) | CDP-1,2-dioctadecanoylglycerol + Glycerol 3-phosphate => CMP + H+ + Phosphatidylglycerophosphate (dioctadecanoyl, n-C18:0) | cytosol | 2.7.8.5 | k141_15_16 or k141_33_168 | -
Diacylglycerol kinase (n-C18:1) | 1,2-Diacyl-sn-glycerol (dioctadec-11-enoyl, n-C18:1) + ATP => ADP + H+ + 1,2-dioctadec-11-enoyl-sn-glycerol 3-phosphate | cytosol | - | - | -
CDP-diacylglycerol synthetase (n-C18:1) | CTP + H+ + 1,2-dioctadec-11-enoyl-sn-glycerol 3-phosphate => CDP-1,2-dioctadec-11-enoylglycerol + Diphosphate | cytosol | 2.7.7.41 | k141_15_27 | -
Phosphatidylglycerol synthase (n-C18:1) | CDP-1,2-dioctadec-11-enoylglycerol + Glycerol 3-phosphate => CMP + H+ + Phosphatidylglycerophosphate (dioctadec-11-enoyl, n-C18:1) | cytosol | 2.7.8.5 | k141_15_16 or k141_33_168 | -
Glycerol 3 phosphate dehydrogenase  NAD | Dihydroxyacetone phosphate + H+ + NADH <=> Glycerol 3-phosphate + NAD+ | cytosol | 1.1.1.8, 1.1.1.94 | k141_14_105 | -
Glycerol-3-phosphate acyltransferase (C12:0) | Dodecanoyl-ACP (n-C12:0ACP) + Glycerol 3-phosphate => 1-dodecanoyl-sn-glycerol 3-phosphate + Acyl carrier protein | cytosol | 2.3.1.15 | - | -
1-tetradecanoyl-sn-glycerol 3-phosphate O-acyltransferase (n-C12:0) | 1-dodecanoyl-sn-glycerol 3-phosphate + Dodecanoyl-ACP (n-C12:0ACP) => Acyl carrier protein + 1,2-didodecanoyl-sn-glycerol 3-phosphate | cytosol | 2.3.1.51 | k141_33_179 | -
CDP-diacylglycerol synthetase (n-C12:0) | CTP + H+ + 1,2-didodecanoyl-sn-glycerol 3-phosphate => CDP-1,2-didodecanoylglycerol + Diphosphate | cytosol | 2.7.7.41 | k141_15_27 | -
Phosphatidylglycerol synthase (n-C12:0) | CDP-1,2-didodecanoylglycerol + Glycerol 3-phosphate => CMP + H+ + Phosphatidylglycerophosphate (didodecanoyl, n-C12:0) | cytosol | 2.7.8.5 | k141_15_16 or k141_33_168 | -
Glycerol-3-phosphate acyltransferase (C14:1) | Glycerol 3-phosphate + Cis-tetradec-7-enoyl-[acyl-carrier protein] (n-C14:1) => 1-tetradec-7-enoyl-sn-glycerol 3-phosphate + Acyl carrier protein | cytosol | 2.3.1.15 | - | -
1-tetradec-7-enoyl-sn-glycerol 3-phosphate O-acyltransferase (n-C14:1) | 1-tetradec-7-enoyl-sn-glycerol 3-phosphate + Cis-tetradec-7-enoyl-[acyl-carrier protein] (n-C14:1) => Acyl carrier protein + 1,2-ditetradec-7-enoyl-sn-glycerol 3-phosphate | cytosol | 2.3.1.51 | k141_33_179 | -
Glycerol-3-phosphate acyltransferase (C16:1) | Glycerol 3-phosphate + Cis-hexadec-9-enoyl-[acyl-carrier protein] (n-C16:1) => 1-hexadec-9-enoyl-sn-glycerol 3-phosphate + Acyl carrier protein | cytosol | 2.3.1.15 | - | -
1-hexadec-7-enoyl-sn-glycerol 3-phosphate O-acyltransferase (n-C16:1) | 1-hexadec-9-enoyl-sn-glycerol 3-phosphate + Cis-hexadec-9-enoyl-[acyl-carrier protein] (n-C16:1) => Acyl carrier protein + 1,2-dihexadec-9-enoyl-sn-glycerol 3-phosphate | cytosol | 2.3.1.51 | k141_33_179 | -
Glycerophosphodiester phosphodiesterase (Glycerophosphocholine) | Sn-Glycero-3-phosphocholine + H2O => Choline + Glycerol 3-phosphate + H+ | cytosol | 3.1.4.2, 3.1.4.46 | k141_14_46 | -
Glycerophosphodiester phosphodiesterase (Glycerophosphoethanolamine) | Sn-Glycero-3-phosphoethanolamine + H2O => Ethanolamine + Glycerol 3-phosphate + H+ | cytosol | 3.1.4.2, 3.1.4.46 | k141_14_46 | -
Glycerophosphodiester phosphodiesterase (Glycerophosphoinositol) | Sn-Glycero-3-phospho-1-inositol + H2O => Glycerol 3-phosphate + H+ + Myo-Inositol | cytosol | 3.1.4.44 | k141_14_46 | -
Lysophospholipase L2 (2-acylglycerophosphoglycerol, n-C14:1) | 2-Acyl-sn-glycero-3-phosphoglycerol (n-C14:1) + H2O => Glycerophosphoglycerol + H+ + Tetradecenoate (n-C14:1) | cytosol | - | - | -
Glycerophosphodiester phosphodiesterase (Glycerophosphoglycerol) | Glycerophosphoglycerol + H2O => Glycerol 3-phosphate + Glycerol + H+ | cytosol | 3.1.4.46 | k141_14_46 | -
2-acyl-glycerophospho-ethanolamine acyltransferase (n-C14:1) | 2-Acyl-sn-glycero-3-phosphoethanolamine (n-C14:1) + ATP + Tetradecenoate (n-C14:1) => AMP + Phosphatidylethanolamine (ditetradec-7-enoyl, n-C14:1) + Diphosphate | cytosol | - | k141_18_28 | -
2-acyl-glycerophospho-glycerol acyltransferase (n-C14:1) | 2-Acyl-sn-glycero-3-phosphoglycerol (n-C14:1) + ATP + Tetradecenoate (n-C14:1) => AMP + Phosphatidylglycerol (ditetradec-7-enoyl, n-C14:1) + Diphosphate | cytosol | - | k141_18_28 | -
Lysophospholipase L2 (2-acylglycerophosphoglycerol, n-C16:1) | 2-Acyl-sn-glycero-3-phosphoglycerol (n-C16:1) + H2O => Glycerophosphoglycerol + H+ + Hexadecenoate (n-C16:1) | cytosol | - | - | -
2-acyl-glycerophospho-ethanolamine acyltransferase (n-C16:1) | 2-Acyl-sn-glycero-3-phosphoethanolamine (n-C16:1) + ATP + Hexadecenoate (n-C16:1) => AMP + Phosphatidylethanolamine (dihexadec-9enoyl, n-C16:1) + Diphosphate | cytosol | - | k141_18_28 | -
2-acyl-glycerophospho-glycerol acyltransferase (n-C16:1) | 2-Acyl-sn-glycero-3-phosphoglycerol (n-C16:1) + ATP + Hexadecenoate (n-C16:1) => AMP + Phosphatidylglycerol (dihexadec-9-enoyl, n-C16:1) + Diphosphate | cytosol | - | k141_18_28 | -
Phosphatidate phosphatase (periplasmic, n-C14:1) | H2O + 1,2-ditetradec-7-enoyl-sn-glycerol 3-phosphate => 1,2-Diacyl-sn-glycerol (ditetradec-7-enoyl, n-C14:1) + Phosphate | periplasm | - | - | -
Phosphatidate phosphatase (periplasmic, n-C16:0) | H2O + 1,2-dihexadecanoyl-sn-glycerol 3-phosphate => 1,2-Diacyl-sn-glycerol (dihexadecanoyl, n-C16:0) + Phosphate | periplasm | 3.1.3.4 | - | -
Phosphatidate phosphatase (periplasmic, n-C16:1) | H2O + 1,2-dihexadec-9-enoyl-sn-glycerol 3-phosphate => 1,2-Diacyl-sn-glycerol (dihexadec-9-enoyl, n-C16:1) + Phosphate | periplasm | - | - | -
Phosphatidylglycerol phosphate phosphatase (periplasm, n-C14:0) | H2O + Phosphatidylglycerophosphate (didodecanoyl, n-C12:0) => Phosphatidylglycerol (didodecanoyl, n-C12:0) + Phosphate | periplasm | 3.1.3.27 | - | -
Phospholipase A1 (phosphatidylglycerol, n-C12:0) (periplasm) | H2O + Phosphatidylglycerol (didodecanoyl, n-C12:0) => 2-Acyl-sn-glycero-3-phosphoglycerol (n-C12:0) + Dodecanoate (n-C12:0) + H+ | periplasm | - | - | -
Phospholipase A2 (phosphatidylglycerol, n-C12:0) (periplasm) | H2O + Phosphatidylglycerol (didodecanoyl, n-C12:0) => 1-Acyl-sn-glycero-3-phosphoglycerol (n-C12:0) + Dodecanoate (n-C12:0) + H+ | periplasm | - | - | -
Lysophospholipase L1 (2-acylglycerophosphoglycerol, n-C12:0) (periplasm) | 1-Acyl-sn-glycero-3-phosphoglycerol (n-C12:0) + H2O => Dodecanoate (n-C12:0) + Glycerophosphoglycerol + H+ | periplasm | - | - | -
Phosphatidylglycerol phosphate phosphatase (periplasm, n-C14:0) | H2O + Phosphatidylglycerophosphate (ditetradecanoyl, n-C14:0) => Phosphatidylglycerol (ditetradecanoyl, n-C14:0) + Phosphate | periplasm | - | - | -
Cardiolipin synthase (periplasmic, n-C14:0) | 2 Phosphatidylglycerol (ditetradecanoyl, n-C14:0) <=> Cardiolipin (tetratetradecanoyl, n-C14:0) + Glycerol | periplasm | - | - | -
Cardiolipin hydrolase (periplasm, n-C14:0) | Cardiolipin (tetratetradecanoyl, n-C14:0) + H2O => H+ + 1,2-ditetradecanoyl-sn-glycerol 3-phosphate + Phosphatidylglycerol (ditetradecanoyl, n-C14:0) | periplasm | - | - | -
Phosphatidate phosphatase (periplasmic, n-C14:0) | H2O + 1,2-ditetradecanoyl-sn-glycerol 3-phosphate => 1,2-Diacyl-sn-glycerol (ditetradecanoyl, n-C14:0) + Phosphate | periplasm | - | - | -
Phospholipase A1 (phosphatidylglycerol, n-C14:0) (periplasm) | H2O + Phosphatidylglycerol (ditetradecanoyl, n-C14:0) => 2-Acyl-sn-glycero-3-phosphoglycerol (n-C14:0) + H+ + Tetradecanoate (n-C14:0) | periplasm | - | - | -
Cardiolipin synthase (periplasmic, n-C18:0) | 2 Phosphatidylglycerol (dioctadecanoyl, n-C18:0) <=> Cardiolipin (tetraoctadecanoyl, n-C18:0) + Glycerol | periplasm | - | - | -
Cardiolipin hydrolase (periplasm, n-C18:0) | Cardiolipin (tetraoctadecanoyl, n-C18:0) + H2O => H+ + 1,2-dioctadecanoyl-sn-glycerol 3-phosphate + Phosphatidylglycerol (dioctadecanoyl, n-C18:0) | periplasm | - | - | -
Phosphatidate phosphatase (periplasmic, n-C18:0) | H2O + 1,2-dioctadecanoyl-sn-glycerol 3-phosphate => 1,2-Diacyl-sn-glycerol (dioctadecanoyl, n-C18:0) + Phosphate | periplasm | - | - | -
Phospholipase A1 (phosphatidylglycerol, n-C18:0) (periplasm) | H2O + Phosphatidylglycerol (dioctadecanoyl, n-C18:0) => 2-Acyl-sn-glycero-3-phosphoglycerol (n-C18:0) + H+ + Octadecanoate (n-C18:0) | periplasm | - | - | -
Cardiolipin synthase (periplasmic, n-C18:1) | 2 Phosphatidylglycerol (dioctadec-11-enoyl, n-C18:1) <=> Cardiolipin (tetraoctadec-11-enoyl, n-C18:1) + Glycerol | periplasm | - | - | -
Cardiolipin hydrolase (periplasm, n-C18:1) | Cardiolipin (tetraoctadec-11-enoyl, n-C18:1) + H2O => H+ + 1,2-dioctadec-11-enoyl-sn-glycerol 3-phosphate + Phosphatidylglycerol (dioctadec-11-enoyl, n-C18:1) | periplasm | - | - | -
Phosphatidate phosphatase (periplasmic, n-C18:1) | H2O + 1,2-dioctadec-11-enoyl-sn-glycerol 3-phosphate => 1,2-Diacyl-sn-glycerol (dioctadec-11-enoyl, n-C18:1) + Phosphate | periplasm | - | - | -
Phospholipase A1 (phosphatidylglycerol, n-C18:1) (periplasm) | H2O + Phosphatidylglycerol (dioctadec-11-enoyl, n-C18:1) => 2-Acyl-sn-glycero-3-phosphoglycerol (n-C18:1) + H+ + Octadecenoate (n-C18:1) | periplasm | - | - | -
Phosphatidylglycerol phosphate phosphatase (periplasm, n-C14:1) | H2O + Phosphatidylglycerophosphate (ditetradec-7-enoyl, n-C14:1) => Phosphatidylglycerol (ditetradec-7-enoyl, n-C14:1) + Phosphate | periplasm | - | - | -
Phospholipase A1 (phosphatidylglycerol, n-C14:1) (periplasm) | H2O + Phosphatidylglycerol (ditetradec-7-enoyl, n-C14:1) => 2-Acyl-sn-glycero-3-phosphoglycerol (n-C14:1) + H+ + Tetradecenoate (n-C14:1) | periplasm | - | - | -
Phosphatidylglycerol phosphate phosphatase (periplasm, n-C16:0) | H2O + Phosphatidylglycerophosphate (dihexadecanoyl, n-C16:0) => Phosphatidylglycerol (dihexadecanoyl, n-C16:0) + Phosphate | periplasm | 3.1.3.27 | - | -
Phospholipase A1 (phosphatidylglycerol, n-C16:0) (periplasm) | H2O + Phosphatidylglycerol (dihexadecanoyl, n-C16:0) => 2-Acyl-sn-glycero-3-phosphoglycerol (n-C16:0) + H+ + Hexadecanoate (n-C16:0) | periplasm | - | - | -
Phosphatidylglycerol phosphate phosphatase (periplasm, n-C16:1) | H2O + Phosphatidylglycerophosphate (dihexadec-9-enoyl, n-C16:1) => Phosphatidylglycerol (dihexadec-9-enoyl, n-C16:1) + Phosphate | periplasm | 3.1.3.27 | - | -
Phospholipase A1 (phosphatidylglycerol, n-C16:1) (periplasm) | H2O + Phosphatidylglycerol (dihexadec-9-enoyl, n-C16:1) => 2-Acyl-sn-glycero-3-phosphoglycerol (n-C16:1) + H+ + Hexadecenoate (n-C16:1) | periplasm | - | - | -
Phosphatidylglycerol phosphate phosphatase (periplasm, n-C18:0) | H2O + Phosphatidylglycerophosphate (dioctadecanoyl, n-C18:0) => Phosphatidylglycerol (dioctadecanoyl, n-C18:0) + Phosphate | periplasm | 3.1.3.27 | - | -
Phosphatidylglycerol phosphate phosphatase (periplasm, n-C18:1) | H2O + Phosphatidylglycerophosphate (dioctadec-11-enoyl, n-C18:1) => Phosphatidylglycerol (dioctadec-11-enoyl, n-C18:1) + Phosphate | periplasm | 3.1.3.27 | - | -
Phospholipase A1 (phosphatidylethanolamine, n-C12:0) (periplasm) | H2O + Phosphatidylethanolamine (didodecanoyl, n-C12:0) => 2-Acyl-sn-glycero-3-phosphoethanolamine (n-C12:0) + Dodecanoate (n-C12:0) + H+ | periplasm | - | - | -
Phospholipase A1 (phosphatidylethanolamine, n-C14:0) (periplasm) | H2O + Phosphatidylethanolamine (ditetradecanoyl, n-C14:0) => 2-Acyl-sn-glycero-3-phosphoethanolamine (n-C14:0) + H+ + Tetradecanoate (n-C14:0) | periplasm | - | - | -
Phospholipase A1 (phosphatidylethanolamine, n-C14:1) (periplasm) | H2O + Phosphatidylethanolamine (ditetradec-7-enoyl, n-C14:1) => 2-Acyl-sn-glycero-3-phosphoethanolamine (n-C14:1) + H+ + Tetradecenoate (n-C14:1) | periplasm | - | - | -
Phospholipase A1 (phosphatidylethanolamine, n-C16:0) (periplasm) | H2O + Phosphatidylethanolamine (dihexadecanoyl, n-C16:0) => 2-Acyl-sn-glycero-3-phosphoethanolamine (n-C16:0) + H+ + Hexadecanoate (n-C16:0) | periplasm | 3.1.1.32 | - | -
Phospholipase A1 (phosphatidylethanolamine, n-C16:1) (periplasm) | H2O + Phosphatidylethanolamine (dihexadec-9enoyl, n-C16:1) => 2-Acyl-sn-glycero-3-phosphoethanolamine (n-C16:1) + H+ + Hexadecenoate (n-C16:1) | periplasm | - | - | -
Phospholipase A1 (phosphatidylethanolamine, n-C18:0) (periplasm) | H2O + Phosphatidylethanolamine (dioctadecanoyl, n-C18:0) => 2-Acyl-sn-glycero-3-phosphoethanolamine (n-C18:0) + H+ + Octadecanoate (n-C18:0) | periplasm | 3.1.1.32 | - | -
Phospholipase A1 (phosphatidylethanolamine, n-C18:1) (periplasm) | H2O + Phosphatidylethanolamine (dioctadec-11-enoyl, n-C18:1) => 2-Acyl-sn-glycero-3-phosphoethanolamine (n-C18:1) + H+ + Octadecenoate (n-C18:1) | periplasm | - | - | -
Phospholipase A2 (phosphatidate, n-C12:0) (periplasm) | H2O + 1,2-didodecanoyl-sn-glycerol 3-phosphate => 1-dodecanoyl-sn-glycerol 3-phosphate + Dodecanoate (n-C12:0) + H+ | periplasm | 3.1.1.4 | - | -
Lysophospholipase L1 (2-acylglycerophosphotidate, n-C12:0) (periplasm) | 1-dodecanoyl-sn-glycerol 3-phosphate + H2O => Dodecanoate (n-C12:0) + Glycerol 3-phosphate + H+ | periplasm | 3.1.1.5 | - | -

Genes: k141_18_28, k141_33_179, k141_14_58, k141_15_27, k141_14_105, k141_14_46, k141_30_38, k141_15_16, k141_33_168

Subsystem: Glycerophospholipid metabolism